One subsystem of Path2Models BMID000000140456, a genome-scale metabolic model of Streptococcus pneumoniae (strain JJA): 16 reactions and 22 genes.
The model assigns no subsystems; reactions are grouped by the KEGG pathway of their KEGG reaction, so a group may be only a fragment of its pathway. Arrows are two-way because the pipeline did not curate directions.

reaction | equation | compartment | EC | gene rule | PMID
ATP:L-aspartate 4-phosphotransferase | ATP + L-aspartate(1-) ⇌ 4-phosphonato-L-aspartic acid(2-) + ADP | intracellular | 2.7.2.4 | SPJ_0400 or MetaCyc_GI12_392_MONOMER | -
L-Aspartate-4-semialdehyde:NADP+ oxidoreductase (phosphorylating) | H(+) + 4-phosphonato-L-aspartic acid(2-) + NADPH ⇌ L-aspartate 4-semialdehyde + NADP(+) + phosphate | intracellular | 1.2.1.11 | SPJ_0954 or MetaCyc_GI12_936_MONOMER | -
L-Homoserine:NAD+ oxidoreductase | H(+) + NADH(2-) + L-aspartate 4-semialdehyde ⇌ L-homoserine zwitterion + NAD(+) | intracellular | 1.1.1.3 | SPJ_1261 | -
L-homoserine:NADP+ oxidoreductase | H(+) + L-aspartate 4-semialdehyde + NADPH ⇌ L-homoserine zwitterion + NADP(+) | intracellular | 1.1.1.3 | SPJ_1261 or MetaCyc_GI12_1237_MONOMER | -
2,3,4,5-Tetrahydrodipicolinate:NADP+ oxidoreductase | H(+) + NADPH + (S)-2,3-dihydrodipicolinate ⇌ (S)-2,3,4,5-tetrahydrodipicolinate(2-) + NADP(+) | intracellular | 1.3.1.26 | SPJ_1463 | -
2,3,4,5-Tetrahydrodipicolinate:NAD+ oxidoreductase | H(+) + NADH(2-) + (S)-2,3-dihydrodipicolinate ⇌ (S)-2,3,4,5-tetrahydrodipicolinate(2-) + NAD(+) | intracellular | 1.3.1.26 | SPJ_1463 | -
N6-(L-1,3-Dicarboxypropyl)-L-lysine:NAD+ oxidoreductase (L-lysine-forming) | H2O + L-saccharopine + NAD(+) ⇌ H(+) + NADH(2-) + 2-oxoglutarate + L-lysinium(1+) | intracellular | 1.5.1.7 | SPJ_0860 or MetaCyc_GI12_844_MONOMER | -
R04467 | (S)-2-acetamido-6-oxopimelate(2-) + L-glutamate ⇌ N-acetyl-LL-2,6-diaminopimelate(1-) + 2-oxoglutarate | intracellular | 2.6.1.- | SPJ_0059 | -
N6-Acetyl-LL-2,6-diaminoheptanedioate amidohydrolase | acetate + (2S,6S)-2,6-diaminopimelic acid dizwitterion ⇌ N-acetyl-LL-2,6-diaminopimelate(1-) + H2O | intracellular | 3.5.1.47 | SPJ_2116 | -
meso-2,6-diaminoheptanedioate carboxy-lyase (L-lysine-forming) | H(+) + meso-2,6-diaminopimelic acid dizwitterion ⇌ CO(2) + L-lysinium(1+) | intracellular | 4.1.1.20 | SPJ_1970 or MetaCyc_GI12_1935_MONOMER | -
Succinyl-CoA:2,3,4,5-tetrahydropyridine-2,6-dicarboxylate N-succinyltransferase | H2O + (S)-2,3,4,5-tetrahydrodipicolinate(2-) + succinyl-CoA(5-) ⇌ CoA + L-2-succinylamino-6-oxoheptanedioate(3-) | intracellular | 2.3.1.117 | SPJ_2117 | -
R04336 | H(+) + H2O + (S)-2,3,4,5-tetrahydrodipicolinate(2-) ⇌ (S)-2-amino-6-oxopimelate | intracellular | 3.5.99.- | - | -
L-aspartate-4-semialdehyde hydro-lyase [adding pyruvate and cyclizing; (2S,4S)-4-hydroxy-2,3,4,5-tetrahydrodipicolinate-forming] | pyruvate + L-aspartate 4-semialdehyde ⇌ H(+) + H2O + (4S)-4-hydroxy-2,3,4,5-tetrahydro-(2S)-dipicolinate | intracellular | 4.3.3.-, 4.3.3.7 | SPJ_0955 or MetaCyc_GI12_937_MONOMER | -
UDP-N-acetylmuramoyl-L-alanyl-D-glutamyl-meso-2,6-diaminoheptanedioate:D-alanyl-D-alanine ligase(ADP-forming) | H(+) + UDP-N-acetylmuramoyl-L-alanyl-D-glutamyl-6-carboxy-L-lysyl-D-alanyl-D-alanine + ADP + phosphate ⇌ UDP-N-acetylmuramoyl-L-alanyl-D-gamma-glutamyl-meso-2,6-diaminoheptanedioate(4-) + ATP + D-alanyl-D-alanine | intracellular | 6.3.2.10, 6.3.2.15 | SPJ_1565 or MetaCyc_GI12_1535_MONOMER | -
UDP-N-acetylmuramoyl-L-alanyl-D-glutamate:(L)-meso-2,6-diaminoheptanedioate gamma-ligase (ADP-forming) | H(+) + UDP-N-acetylmuramoyl-L-alanyl-D-gamma-glutamyl-meso-2,6-diaminoheptanedioate(4-) + ADP + phosphate ⇌ ATP + meso-2,6-diaminopimelic acid dizwitterion + UDP-N-acetylmuramoyl-L-alanyl-D-glutamate(4-) | intracellular | 6.3.2.13 | SPJ_1494 or MetaCyc_GI12_1404_MONOMER | -
N-Succinyl-LL-2,6-diaminoheptanedioate amidohydrolase | succinate(2-) + (2S,6S)-2,6-diaminopimelic acid dizwitterion ⇌ N-(3-carboxylatopropionyl)-LL-2,6-diaminopimelate(2-) + H2O | intracellular | 3.5.1.18 | SPJ_0179 or MetaCyc_GI12_174_MONOMER | -

Genes: SPJ_0400, MetaCyc_GI12_392_MONOMER, SPJ_0954, MetaCyc_GI12_936_MONOMER, SPJ_1261, MetaCyc_GI12_1237_MONOMER, SPJ_1565, MetaCyc_GI12_1535_MONOMER, SPJ_0955, MetaCyc_GI12_937_MONOMER, SPJ_1463, SPJ_2117, SPJ_0059, SPJ_2116, SPJ_0179, MetaCyc_GI12_174_MONOMER, SPJ_1970, MetaCyc_GI12_1935_MONOMER, SPJ_0860, MetaCyc_GI12_844_MONOMER, SPJ_1494, MetaCyc_GI12_1404_MONOMER

Subsystem: Lysine biosynthesis